KBase model GCF_000747525.1: Citrate cycle (TCA cycle)
Organism: Sphingobacterium sp. ML3W
11 reactions and 12 genes.
The model file names no subsystems; reactions are grouped by the subsystem or pathway that their identifiers have in BiGG, VMH, KEGG or MetaCyc, so a group may be only a fragment of its pathway.

- NAD + L-Malate ⇌ NADH + Oxaloacetate + H+ in the cytosol. (S)-malate:NAD+ oxidoreductase (EC 1.1.1.299, 1.1.1.37), encoded by KO02_RS16455. KEGG R00342.
- H2O + Acetyl-CoA + Oxaloacetate → CoA + H+ + Citrate in the cytosol. acetyl-CoA:oxaloacetate C-acetyltransferase (thioester-hydrolysing) (EC 2.3.3.1, 2.3.3.16, 2.3.3.3), encoded by KO02_RS18880. KEGG R00351.
- Citrate ⇌ H2O + cis-Aconitate in the cytosol. citrate hydro-lyase (cis-aconitate-forming) (EC 4.2.1.3, 4.2.1.4), encoded by KO02_RS13720 or (KO02_RS10865 and KO02_RS13715). KEGG R01325.
- Isocitrate ⇌ H2O + cis-Aconitate in the cytosol. isocitrate hydro-lyase (cis-aconitate-forming) (EC 4.2.1.3), encoded by KO02_RS13720 or (KO02_RS10865 and KO02_RS13715). KEGG R01900.
- ATP + CoA + Succinate ⇌ ADP + Phosphate + Succinyl-CoA in the cytosol. Succinate:CoA ligase (ADP-forming) (EC 6.2.1.5), encoded by KO02_RS04175 and KO02_RS03520. KEGG R00405.
- Succinyl-CoA + Dihydrolipoamide ⇌ CoA + S-Succinyldihydrolipoamide in the cytosol. succinyl-CoA:enzyme N6-(dihydrolipoyl)lysine S-succinyltransferase (EC 2.3.1.61), encoded by KO02_RS05755. KEGG R02570.
- Lipoamide + 3-Carboxy-1-hydroxypropyl-ThPP ⇌ TPP + S-Succinyldihydrolipoamide in the cytosol. 3-Carboxy-1-hydroxypropyl-ThPP:lipoamde (EC 1.2.4.2), encoded by KO02_RS05760. KEGG R03316.
- 2-Oxoglutarate + TPP + H+ → CO2 + 3-Carboxy-1-hydroxypropyl-ThPP in the cytosol. 2-Oxoglutarate:Thiamin diphosphate 2-oxidoreductase(decarboxylating (EC 1.2.4.2), encoded by KO02_RS05760. KEGG R00621.
- L-Malate ⇌ H2O + Fumarate in the cytosol. (S)-malate hydro-lyase (fumarate-forming) (EC 4.2.1.2), encoded by KO02_RS19805. KEGG R01082.
- NADP + Isocitrate ⇌ NADPH + H+ + Oxalosuccinate in the cytosol. Isocitrate:NADP+ oxidoreductase (decarboxylating) (EC 1.1.1.42), encoded by KO02_RS07865 and KO02_RS10720. KEGG R01899.
- H+ + Oxalosuccinate → CO2 + 2-Oxoglutarate in the cytosol. oxalosuccinate carboxy-lyase (2-oxoglutarate-forming) (EC 1.1.1.42, 4.1.1.-), encoded by KO02_RS07865 and KO02_RS10720. KEGG R00268.